638 (emmaatlls/git_repository_emma): Reactions with no subsystem
Organism: an organism or community that the file does not name
261 reactions and 12 genes.

1. Aryl alcohol dehydrogenase (AALDH)
   Nicotinamide adenine dinucleotide - reduced + Phenylacetaldehyde <=> Nicotinamide adenine dinucleotide + Phenylethyl alcohol  (cytosol)

2. Phosphoadenylyl selenate reductase  thioredoxin (ADSELR)
   3'-Phosphoadenylylselenate + Reduced thioredoxin => 2 H+ + Adenosine 3',5'-bisphosphate + Selenite + Oxidized thioredoxin  (cytosol)
   Genes: PIEJJB_02203 or PIEJJB_03590

3. Arginine deiminase (ARGDI_1)
   L-Arginine + H2O => L-Citrulline + H+ + Ammonia  (cytosol)
   Genes: PIEJJB_01223

4. L-aspartate oxidase (deaminating; oxaloacetate) (ASPO5_2)
   L-Aspartate + H2O + O2 => Hydrogen peroxide + H+ + Ammonia + Oxaloacetate  (cytosol)
   Genes: PIEJJB_01374

5. Catalase  periplasm (CATpp)
   2 Hydrogen peroxide => 2 H2O + O2  (periplasm)
   Genes: PIEJJB_03862

6. Cysteine lyase (nadph) (CYSLY3)
   L-Cysteine + H+ + Nicotinamide adenine dinucleotide phosphate - reduced => L-Alanine + Hydrogen sulfide + Nicotinamide adenine dinucleotide phosphate  (cytosol)
   Genes: PIEJJB_03301
   MetaNetX MNXR97005

7. Biomass reaction (Growth)
   0.000223 10-Formyltetrahydrofolate + 0.513689 L-Alanine + 0.000223 S-Adenosyl-L-methionine + 0.295792 L-Arginine + 0.241055 L-Asparagine + 0.241055 L-Aspartate + 54.1248 ATP + 0.005205 Calcium + 0.005205 Chloride + 0.000576 Coenzyme A + 0.0001 Co2+ + 0.133508 CTP + 0.000709 Copper + 0.09158 L-Cysteine + 0.026166 DATP + 0.027017 DCTP + 0.027017 DGTP + 0.026166 DTTP + 0.000223 Flavin adenine dinucleotide oxidized + 0.006715 Fe2+ + 0.007808 Iron (Fe3+) + 0.26316 L-Glutamine + 0.26316 L-Glutamate + 0.612638 Glycine + 0.001 Glycerol teichoic acid n45 unlinked unsubstituted + 0.001 Glycerol teichoic acid n45 unlinked D ala substituted + 0.001 Glycerol teichoic acid n45 unlinked glucose substituted + 0.215096 GTP + 48.6015 H2O + 0.094738 L-Histidine + 0.290529 L-Isoleucine + 0.195193 Potassium + 0.450531 L-Leucine + 5e-05 Lipoteichoic acid n24 linked glucose substituted + 5e-05 Lipoteichoic acid n24 linked N acetyl D glucosamine + 5e-05 Lipoteichoic acid n24 linked D alanine substituted + 5e-05 Lipoteichoic acid n24 linked unsubstituted + 0.343161 L-Lysine + 0.153686 L-Methionine + 0.008675 Magnesium + 0.000223 5,10-Methylenetetrahydrofolate + 0.000691 Manganese + 0.0001 Menaquinol 8 + 0.001831 Nicotinamide adenine dinucleotide + 0.000447 Nicotinamide adenine dinucleotide phosphate + 0.01 Peptidoglycan subunit of Bacillus subtilis + 0.185265 L-Phenylalanine + 0.221055 L-Proline + 0.000223 Pyridoxal 5'-phosphate + 0.000223 Riboflavin C17H20N4O6 + 0.215792 L-Serine + 0.004338 Sulfate + 0.000223 5,6,7,8-Tetrahydrofolate + 0.000223 Thiamine diphosphate + 0.253687 L-Threonine + 0.056843 L-Tryptophan + 0.137896 L-Tyrosine + 0.144104 UTP + 0.423162 L-Valine + 0.000341 Zinc => 53.95 ADP + 53.95 H+ + 53.9457 Phosphate + 0.773903 Diphosphate  (cytosol)

8. Fumarate reductase NADH (FRDx)
   Fumarate + H+ + Nicotinamide adenine dinucleotide - reduced => Nicotinamide adenine dinucleotide + Succinate  (cytosol)
   Genes: PIEJJB_00930

9. Glutamine synthetase (GLNS_1)
   ATP + L-Glutamate + Ammonia => ADP + L-Glutamine + Phosphate  (cytosol)
   Genes: PIEJJB_00681

10. Glycine oxidase (GOX)
   Glycine + H2O + O2 => Glyoxylate + Hydrogen peroxide + H+ + Ammonia  (cytosol)
   Genes: PIEJJB_03133

11. Carboxylic acid dissociation (H2CO3D2)
   H+ + Bicarbonate <=> Carbonic acid  (cytosol)
   Genes: none (spontaneous)
   MetaNetX MNXR138494

12. 2--hydroxyphenylacetate hydroxylase (HPHACA)
   2-Hydroxyphenylacetate + H+ + Nicotinamide adenine dinucleotide - reduced + O2 => H2O + Homogentisate + Nicotinamide adenine dinucleotide  (cytosol)

13. MTAM_1
   5-Formyltetrahydrofolate + H+ <=> H2O + 5,10-Methenyltetrahydrofolate  (cytosol)

14. NADH oxidase (NOX), EC 1.6.3.1, 1.6.3.3
   H+ + Nicotinamide adenine dinucleotide - reduced + O2 => Hydrogen peroxide + Nicotinamide adenine dinucleotide  (cytosol)
   Genes: PIEJJB_03250
   Rhea 11264, 11265; KEGG R07171; MetaNetX MNXR102010

15. Phenylacetate---CoA ligase (PACL)
   ATP + Coenzyme A + Phenylacetic acid => AMP + Phenylacetyl-CoA + Diphosphate  (cytosol)

16. L-phenylalanine oxidoreductase (decarboxylating) (PHEOR)
   O2 + L-Phenylalanine => CO2 + H2O + 2 Phenylacetamide  (cytosol)

17. Thymidine kinase GTPThymidine (TMDK2)
   GTP + Thymidine => DTMP + GDP + H+  (cytosol)
   Genes: PIEJJB_00613

18. 2 5 diketo D gluconate exchange (EX_25dkglcn_e)
   2,5-diketo-D-gluconate <=>  (extracellular space)

19. N  2 methyl 3 5 dinitrophenyl  4 methyl 3 5 dinitroaniline exchange (EX_2m35mdntha_e)
   N 2 methyl 3 5 dinitrophenyl 4 methyl 3 5 dinitroaniline <=>  (extracellular space)

20. 2 Phosphoglycolate exchange (EX_2pglyc_e)
   2-Phosphoglycolate <=>  (extracellular space)

21. N N bis 3 5 dinitrotolyl  amine exchange (EX_35dnta_e)
   N N bis 3 5 dinitrotolyl amine <=>  (extracellular space)

22. 3-Methylbutanoic acid exchange (EX_3mb_e)
   3-Methylbutanoic acid <=>  (extracellular space)

23. 4-Aminobutanoate exchange (EX_4abut_e)
   4-Aminobutanoate <=>  (extracellular space)

24. 4-Amino-5-hydroxymethyl-2-methylpyrimidin e exchange (EX_4ahmmp_e)
   4-Amino-5-hydroxymethyl-2-methylpyrimidine <=>  (extracellular space)

25. 4-Hydroxy-benzyl alcohol exchange (EX_4hba_e)
   4-Hydroxy-benzyl alcohol <=>  (extracellular space)

26. 4-Hydroxybenzaldehyde exchange (EX_4hbald_e)
   4-Hydroxybenzaldehyde <=>  (extracellular space)

27. EX 4hbz LPAREN e RPAREN (EX_4hbz_e)
   4-Hydroxybenzoate <=>  (extracellular space)

28. Exchange reaction for hydroxy proline (EX_4hpro_LT_e)
   Trans 4 Hydroxy L proline <=>  (extracellular space)

29. 4 Oxopentanoate exchange (EX_4oxptn_e)
   4 Oxopentanoate <=>  (extracellular space)

30. EX_5drib_e
   5'-deoxyribose <=>  (extracellular space)

31. 5 Methylcytosine exchange (EX_5mcsn_e)
   5-Methylcytosine <=>  (extracellular space)

32. EX_5mdru1p_e
   5-Methylthio-5-deoxy-D-ribulose 1-phosphate <=>  (extracellular space)

33. L-alanine-D-glutamate-meso-2,6-diaminoheptanedioate exchange (EX_LalaDgluMdap_e)
   L-alanine-D-glutamate-meso-2,6-diaminoheptanedioate <=>  (extracellular space)

34. L-alanine-L-glutamate exchange (EX_LalaLglu_e)
   L-alanine-L-glutamate <=>  (extracellular space)

35. Alpha L Arabinan exchange (EX_Larab_e)
   Alpha L Arabinan <=>  (extracellular space)

36. L-Cysteate exchange (EX_Lcyst_e)
   L-Cysteate <=>  (extracellular space)

37. D-Arabitol exchange (EX_abt__D_e)
   D-Arabitol <=>  (extracellular space)

38. Acetate exchange (EX_ac_e)
   Acetate <=>  (extracellular space)

39. Acetaldehyde exchange (EX_acald_e)
   Acetaldehyde <=>  (extracellular space)

40. N-Acetyl-D-glucosamine exchange (EX_acgam_e)
   N-Acetyl-D-glucosamine <=>  (extracellular space)

41. N-Acetyl-D-mannosamine exchange (EX_acmana_e)
   N-Acetyl-D-mannosamine <=>  (extracellular space)

42. N-Acetylneuraminate exchange (EX_acnam_e)
   N-Acetylneuraminate <=>  (extracellular space)

43. O-Acetyl-L-serine exchange (EX_acser_e)
   O-Acetyl-L-serine <=>  (extracellular space)

44. EX actn R LPAREN e RPAREN (EX_actn__R_e)
   R Acetoin <=>  (extracellular space)

45. EX acysbmn LPAREN e RPAREN (EX_acysbmn_e)
   Acetyl-cystine-bimane <=>  (extracellular space)

46. EX ad LPAREN e RPAREN (EX_ad_e)
   Acetamide <=>  (extracellular space)

47. Adenine exchange (EX_ade_e)
   Adenine <=>  (extracellular space)

48. Agmatine exchange (EX_agm_e)
   Agmatine <=>  (extracellular space)

49. Beta-Alanine exchange (EX_ala_B_e)
   Beta-Alanine <=>  (extracellular space)

50. L-Alanine exchange (EX_ala__L_e)
   L-Alanine <=>  (extracellular space)

51. L alaninylhistidine exchange (EX_alahis_e)
   L alaninylhistidine <=>  (extracellular space)

52. L alaninylleucine exchange (EX_alaleu_e)
   L alaninylleucine <=>  (extracellular space)

53. L alaninylthreonine exchange (EX_alathr_e)
   L alaninylthreonine <=>  (extracellular space)

54. L alaninyltryptophan exchange (EX_alatrp_e)
   L alaninyltryptophan <=>  (extracellular space)

55. N-Acetyl-D-glucosamine(anhydrous)N-Acetylmuramic acid exchange (EX_anhgm_e)
   N-Acetyl-D-glucosamine(anhydrous)N-Acetylmuramic acid <=>  (extracellular space)

56. L-Arabinose exchange (EX_arab__L_e)
   L-Arabinose <=>  (extracellular space)

57. Alpha-L-Arabinan (3 subunits) exchange (EX_araban__L_e)
   Alpha-L-Arabinan (3 subunits) <=>  (extracellular space)

58. 4-Hydroxy-benzyl alcohol exchange (EX_arbt6p_e)
   Arbutin 6-phosphate <=>  (extracellular space)

59. Arbutin exchange (EX_arbt_e)
   Arbutin <=>  (extracellular space)

60. L-Arginine exchange (EX_arg__L_e)
   L-Arginine <=>  (extracellular space)

61. L-Ascorbate exchange (EX_ascb__L_e)
   L-Ascorbate <=>  (extracellular space)

62. L-Asparagine exchange (EX_asn__L_e)
   L-Asparagine <=>  (extracellular space)

63. Arsenite exchange (EX_aso3_e)
   Arsenite <=>  (extracellular space)

64. Arsenate exchange (EX_aso4_e)
   Arsenate <=>  (extracellular space)

65. L-Aspartate exchange (EX_asp__L_e)
   L-Aspartate <=>  (extracellular space)

66. EX bmn LPAREN e RPAREN (EX_bmn_e)
   Bimane <=>  (extracellular space)

67. Biotin exchange (EX_btn_e)
   Biotin <=>  (extracellular space)

68. Butyrate (n-C4:0) exchange (EX_but_e)
   Butyrate (n-C4:0) <=>  (extracellular space)

69. Butanesulfonate exchange (EX_butso3_e)
   Butanesulfonate <=>  (extracellular space)

70. Benzoate exchange (EX_bz_e)
   Benzoate <=>  (extracellular space)

71. Calcium exchange (EX_ca2_e), EC 3.6.3.8
   Calcium <=>  (extracellular space)

72. Exchange reaction for carnosine (EX_carn_e)
   L-Carnosine <=>  (extracellular space)

73. Cellulose (n=4 repeating units) exchange (EX_cell4_e)
   Cellulose (n=4 repeating units) <=>  (extracellular space)

74. Cellobiose exchange (EX_cellb_e)
   Cellobiose <=>  (extracellular space)

75. Cys-Gly exchange (EX_cgly_e)
   Cys Gly <=>  (extracellular space)

76. Choline exchange (EX_chol_e)
   Choline <=>  (extracellular space)

77. EX chols LPAREN e RPAREN (EX_chols_e)
   Choline sulfate <=>  (extracellular space)

78. Cholesterol exchange (EX_chsterol_e)
   Chsterol c <=>  (extracellular space)

79. Chitobiose exchange (EX_chtbs_e)
   N,N'-diacetylchitobiose <=>  (extracellular space)

80. Chloride exchange (EX_cl_e)
   Chloride <=>  (extracellular space)

81. Carboxymycobactin T  R8 carbon  final carbon is carboxyl group  exchange (EX_cmcbtt_e)
   Carboxymycobactin T (R=8 carbon, final carbon is carboxyl group) <=>  (extracellular space)

82. CO2 exchange (EX_co2_e)
   CO2 <=>  (extracellular space)

83. EX co LPAREN e RPAREN (EX_co_e)
   Carbon monoxide <=>  (extracellular space)

84. Co2+ exchange (EX_cobalt2_e)
   Co2+ <=>  (extracellular space)

85. L-Carnitine exchange (EX_crn_e)
   L-Carnitine <=>  (extracellular space)

86. Cytosine exchange (EX_csn_e)
   Cytosine <=>  (extracellular space)

87. Cu2+ exchange (EX_cu2_e)
   Copper <=>  (extracellular space)

88. Hydrogen cyanide exchange (EX_cyan_e)
   Hydrogen cyanide <=>  (extracellular space)

89. L-Cysteine exchange (EX_cys__L_e)
   L-Cysteine <=>  (extracellular space)

90. Decanoate (n-C10:0) exchange (EX_dca_e)
   Decanoate (n-C10:0) <=>  (extracellular space)

91. Deoxy D Ribose exchange (EX_drib_e)
   Deoxyribose <=>  (extracellular space)

92. 1-deoxy-D-xylulose Exchange (EX_dxyl_e)
   1-deoxy-D-xylulose <=>  (extracellular space)

93. Enterochelin exchange (EX_enter_e)
   Enterochelin <=>  (extracellular space)

94. Ethanolamine exchange (EX_etha_e)
   Ethanolamine <=>  (extracellular space)

95. Ethanesulfonate exchange (EX_ethso3_e)
   Ethanesulfonate <=>  (extracellular space)

96. Ethanol exchange (EX_etoh_e)
   Ethanol <=>  (extracellular space)

97. Fe2+ exchange (EX_fe2_e)
   Fe2+ <=>  (extracellular space)

98. Fe3+ exchange (EX_fe3_e)
   Iron (Fe3+) <=>  (extracellular space)

99. Fe(III)dicitrate exchange (EX_fe3dcit_e)
   Fe(III)dicitrate <=>  (extracellular space)

100. Ferrypyoverdine  P putida KT2440 specific  exchange (EX_fe3pyovd_kt_e)
   Ferrypyoverdine P putida KT2440 specific <=>  (extracellular space)

101. Fe-enterobactin exchange (EX_feenter_e)
   Fe-enterobactin <=>  (extracellular space)

102. Formate exchange (EX_for_e)
   Formate <=>  (extracellular space)

103. D-Fructose exchange (EX_fru_e)
   D-Fructose <=>  (extracellular space)

104. EX_fuc_e
   L-fuculose <=>  (extracellular space)

105. Sn-Glycero-3-phosphocholine exchange (EX_g3pc_e)
   Sn-Glycero-3-phosphocholine <=>  (extracellular space)

106. Sn-Glycero-3-phosphoethanolamine exchange (EX_g3pe_e)
   Sn-Glycero-3-phosphoethanolamine <=>  (extracellular space)

107. Glycerophosphoglycerol exchange (EX_g3pg_e)
   Glycerophosphoglycerol <=>  (extracellular space)

108. Beta D-Galactose exchange (EX_gal_bD_e)
   Beta D-Galactose <=>  (extracellular space)

109. D-Galactose exchange (EX_gal_e)
   D-Galactose <=>  (extracellular space)

110. D-Galactonate exchange (EX_galctn__D_e)
   D-Galactonate <=>  (extracellular space)

111. Galactomannan(n=4 repeat units mannose, beta-1,4 man) exchange (EX_galman4_e)
   Galactomannan(n=4 repeat units mannose, alpha-1,4 man) <=>  (extracellular space)

112. Galactomannan(n=6 repeat units mannose, beta-1,4 man) exchange (EX_galman6_e)
   Galactomannan(n=6 repeat units mannose, alpha-1,4 man) <=>  (extracellular space)

113. Galactitol exchange (EX_galt_e)
   Galactitol <=>  (extracellular space)

114. D-Galacturonate exchange (EX_galur_e)
   D-Galacturonate <=>  (extracellular space)

115. D-Glucosamine exchange (EX_gam_e)
   D-Glucosamine <=>  (extracellular space)

116. D-Glucose exchange (EX_glc__D_e)
   D-Glucose <=>  (extracellular space)

117. EX_glc__aD_e
   Alpha D-glucose <=>  (extracellular space)

118. Glucomannan (n=4 repeat units, glc beta-1,4 man) exchange (EX_glcman4_e)
   Glucomannan (n=4 repeat units, glc beta-1,4 man) <=>  (extracellular space)

119. Glucomannan (n=6 repeat units, glc beta-1,4 man) exchange (EX_glcman6_e)
   Glucomannan (n=6 repeat units, glc beta-1,4 man) <=>  (extracellular space)

120. D-Glucarate exchange (EX_glcr_e)
   D-Glucarate <=>  (extracellular space)

121. D-Glucuronate exchange (EX_glcur_e)
   D-Glucuronate <=>  (extracellular space)

122. L-Glutamine exchange (EX_gln__L_e)
   L-Glutamine <=>  (extracellular space)

123. L-Glutamate exchange (EX_glu__L_e)
   L-Glutamate <=>  (extracellular space)

124. Beta-1,3/1,4-glucan (Barley, n=4, Glc beta1->3,4 Glc) exchange (EX_glucan4_e)
   Beta-1,3/1,4-glucan (Barley, n=4, Glc beta1->3,4 Glc) <=>  (extracellular space)

125. Beta-1,3/1,4-glucan (Barley, n=6, Glc beta1->3,4 Glc) exchange (EX_glucan6_e)
   Beta-1,3/1,4-glucan (Barley, n=6, Glc beta1->3,4 Glc) <=>  (extracellular space)

126. Glycine exchange (EX_gly_e)
   Glycine <=>  (extracellular space)

127. Glycine betaine exchange (EX_glyb_e)
   Glycine betaine <=>  (extracellular space)

128. Glycerol 3-phosphate exchange (EX_glyc3p_e)
   Glycerol 3-phosphate <=>  (extracellular space)

129. Glycerol exchange (EX_glyc_e)
   Glycerol <=>  (extracellular space)

130. L glycinylglutamine exchange (EX_glygln_e)
   L glycinylglutamine <=>  (extracellular space)

131. L glycinylglutamate exchange (EX_glyglu_e)
   L glycinylglutamate <=>  (extracellular space)

132. Exchange reaction for glycylglycine (EX_glygly_e)
   Glycylglycine <=>  (extracellular space)

133. L Glycinylmethionine exchange (EX_glymet_e)
   L Glycinylmethionine <=>  (extracellular space)

134. Exchange reaction for glycylphenylalaine (EX_glyphe_e)
   Glycylphenylalanine <=>  (extracellular space)

135. L glycinylserine exchange (EX_glyser_e)
   L glycinylserine <=>  (extracellular space)

136. Reduced glutathione exchange (EX_gthrd_e)
   Reduced glutathione <=>  (extracellular space)

137. Guanine exchange (EX_gua_e)
   Guanine <=>  (extracellular space)

138. H2 exchange (EX_h2_e)
   Hydrogen <=>  (extracellular space)

139. Hydrogen peroxide exchange (EX_h2o2_e)
   Hydrogen peroxide <=>  (extracellular space)

140. H2O exchange (EX_h2o_e)
   H2O <=>  (extracellular space)

141. Hydrogen sulfide exchange (EX_h2s_e)
   Hydrogen sulfide <=>  (extracellular space)

142. H+ exchange (EX_h_e)
   H+ <=>  (extracellular space)

143. EX hco3 LPAREN e RPAREN (EX_hco3_e)
   Bicarbonate <=>  (extracellular space)

144. EX_hia_e
   3-[(3aS,4S,5R,7aS)-5-hydroxy-7a-methyl-1-oxo-octahydro-1H-indene-4-carboxylate <=>  (extracellular space)

145. L-Histidine exchange (EX_his__L_e)
   L-Histidine <=>  (extracellular space)

146. L histidinylglycine exchange (EX_hisgly_e)
   L histidinylglycine <=>  (extracellular space)

147. L histidinylhistidine exchange (EX_hishis_e)
   L histidinylhistidine <=>  (extracellular space)

148. L-Homoserine exchange (EX_hom__L_e)
   L-Homoserine <=>  (extracellular space)

149. Hydroquinone exchange (EX_hqn_e)
   Hydroquinone <=>  (extracellular space)

150. Hexanoate (n-C6:0) exchange (EX_hxa_e)
   Hexanoate (n-C6:0) <=>  (extracellular space)

151. Hypoxanthine exchange (EX_hxan_e)
   Hypoxanthine <=>  (extracellular space)

152. L-Isoleucine exchange (EX_ile__L_e)
   L-Isoleucine <=>  (extracellular space)

153. EX ind3ac LPAREN e RPAREN (EX_ind3ac_e)
   Indole 3 acetate <=>  (extracellular space)

154. Indole exchange (EX_indole_e)
   Indole <=>  (extracellular space)

155. Myo-Inositol exchange (EX_inost_e)
   Myo-Inositol <=>  (extracellular space)

156. Isethionic acid exchange (EX_isetac_e)
   Isethionic acid <=>  (extracellular space)

157. EX_istfrnA_e
   Iron bound extracellular staphyloferrin A <=>  (extracellular space)

158. EX_istfrnB_e
   Iron bound extracellular staphyloferrin B <=>  (extracellular space)

159. K+ exchange (EX_k_e)
   Potassium <=>  (extracellular space)

160. L-Lactate exchange (EX_lac__L_e)
   L-Lactate <=>  (extracellular space)

161. Lactose exchange (EX_lcts_e)
   Lactose <=>  (extracellular space)

162. L-Leucine exchange (EX_leu__L_e)
   L-Leucine <=>  (extracellular space)

163. Exchange reaction for leucylleucine (EX_leuleu_e)
   Leucylleucine <=>  (extracellular space)

164. Lipoate exchange (EX_lipoate_e)
   Lipoate <=>  (extracellular space)

165. Laminaribiose exchange (EX_lmn2_e)
   Laminaribiose <=>  (extracellular space)

166. Linoleic acid (all cis C18:2) exchange (EX_lnlc_e)
   Linoleic acid (all cis C18:2) n-6 <=>  (extracellular space)

167. L-Lysine exchange (EX_lys__L_e)
   L-Lysine <=>  (extracellular space)

168. EX m xyl LPAREN e RPAREN (EX_m_xyl_e)
   M-Xylene <=>  (extracellular space)

169. Alpha Methyl D glucoside exchange (EX_madg_e)
   Alpha Methyl D glucoside <=>  (extracellular space)

170. L-Malate exchange (EX_mal__L_e)
   L-Malate <=>  (extracellular space)

171. Maltose exchange (EX_malt_e)
   Maltose <=>  (extracellular space)

172. EX malthp LPAREN e RPAREN (EX_malthp_e)
   Maltoheptaose <=>  (extracellular space)

173. Maltohexaose exchange (EX_malthx_e)
   Maltohexaose <=>  (extracellular space)

174. Maltotriose exchange (EX_malttr_e)
   Maltotriose <=>  (extracellular space)

175. Maltotetraose exchange (EX_maltttr_e)
   Maltotetraose <=>  (extracellular space)

176. D-Mannose exchange (EX_man_e)
   D-Mannose <=>  (extracellular space)

177. Mannobiose (beta-1,4) exchange (EX_manb_e)
   Mannobiose (beta-1,4) <=>  (extracellular space)

178. Mannotriose (beta-1,4) exchange (EX_mantr_e)
   Mannotriose (beta-1,4) <=>  (extracellular space)

179. Mannotetraose exchange (EX_manttr_e)
   Mannotetraose <=>  (extracellular space)

180. Beta Methylglucoside exchange (EX_mbdg_e)
   Beta Methylglucoside <=>  (extracellular space)

181. Melibiose exchange (EX_melib_e)
   Melibiose <=>  (extracellular space)

182. Methanol exchange (EX_meoh_e)
   Methanol <=>  (extracellular space)

183. D-Methionine exchange (EX_met__D_e)
   D-Methionine <=>  (extracellular space)

184. L-Methionine exchange (EX_met__L_e)
   L-Methionine <=>  (extracellular space)

185. L methionine R oxide exchange (EX_metox__R_e)
   L methionine R oxide <=>  (extracellular space)

186. L Methionine S oxide exchange (EX_metox_e)
   L Methionine S oxide <=>  (extracellular space)

187. Mg exchange (EX_mg2_e)
   Magnesium <=>  (extracellular space)

188. Mn2+ exchange (EX_mn2_e)
   Manganese <=>  (extracellular space)

189. D-Mannitol 1-phosphate exchange (EX_mnl1p_e)
   D-Mannitol 1-phosphate <=>  (extracellular space)

190. D-Mannitol exchange (EX_mnl_e)
   D-Mannitol <=>  (extracellular space)

191. Molybdate exchange (EX_mobd_e)
   Molybdate <=>  (extracellular space)

192. Methanesulfonate exchange (EX_mso3_e)
   Methanesulfonate <=>  (extracellular space)

193. Ammonia exchange (EX_nh4_e)
   Ammonium <=>  (extracellular space)

194. NMN exchange (EX_nmn_e)
   NMN <=>  (extracellular space)

195. Nitrite exchange (EX_no2_e)
   Nitrite <=>  (extracellular space)

196. Nitrate exchange (EX_no3_e)
   Nitrate <=>  (extracellular space)

197. O2 exchange (EX_o2_e)
   O2 <=>  (extracellular space)

198. Octanoate (n-C8:0) exchange (EX_octa_e)
   Octanoate (n-C8:0) <=>  (extracellular space)

199. Ornithine exchange (EX_orn_e)
   Ornithine <=>  (extracellular space)

200. Oxalate exchange (EX_oxa_e)
   Oxalate <=>  (extracellular space)

201. EX p xyl LPAREN e RPAREN (EX_p_xyl_e)
   P-methyltoluene <=>  (extracellular space)

202. Phenylacetaldehyde exchange (EX_pacald_e)
   Phenylacetaldehyde <=>  (extracellular space)

203. EX pdima LPAREN e RPAREN (EX_pdima_e)
   Phthiocerol dimycocerosate A (Mtb) <=>  (extracellular space)

204. Phenylethyl alcohol exchange (EX_pea_e)
   Phenylethyl alcohol <=>  (extracellular space)

205. Phenethylamine exchange (EX_peamn_e)
   Phenethylamine <=>  (extracellular space)

206. L-Phenylalanine exchange (EX_phe__L_e)
   L-Phenylalanine <=>  (extracellular space)

207. Protoheme exchange (EX_pheme_e)
   Protoheme <=>  (extracellular space)

208. Phosphate exchange (EX_pi_e)
   Phosphate <=>  (extracellular space)

209. (R)-Pantothenate exchange (EX_pnto__R_e)
   (R)-Pantothenate <=>  (extracellular space)

210. Propionate exchange (EX_ppa_e)
   Propionate (n-C3:0) <=>  (extracellular space)

211. L-Proline exchange (EX_pro__L_e)
   L-Proline <=>  (extracellular space)

212. L-Prolinylglycine exchange (EX_progly_e)
   L-Prolinylglycine <=>  (extracellular space)

213. Putrescine exchange (EX_ptrc_e)
   Putrescine <=>  (extracellular space)

214. Pyoverdine  P putida specific  exchange (EX_pyovd_kt_e)
   Pyoverdine P putida specific <=>  (extracellular space)

215. Pyruvate exchange (EX_pyr_e)
   Pyruvate <=>  (extracellular space)

216. Raffinose exchange (EX_raffin_e)
   Raffinose <=>  (extracellular space)

217. Ribitol exchange (EX_rbt_e)
   Ribitol <=>  (extracellular space)

218. D-Ribose exchange (EX_rib__D_e)
   D-Ribose <=>  (extracellular space)

219. L-Rhamnose exchange (EX_rmn_e)
   L-Rhamnose <=>  (extracellular space)

220. EX s LPAREN e RPAREN (EX_s_e)
   Sulfur <=>  (extracellular space)

221. 4-Hydroxy-benzyl alcohol exchange (EX_salc_e)
   Salicylate <=>  (extracellular space)

222. Salmochelin S4 exchange (EX_salchs4_e)
   Salmochelin-S4 <=>  (extracellular space)

223. Salmochelin S4 Fe III exchange (EX_salchs4fe_e)
   Salmochelin-S4-Fe-III <=>  (extracellular space)

224. D-Sorbitol exchange (EX_sbt__D_e)
   D-Sorbitol <=>  (extracellular space)

225. Selenate exchange (EX_sel_e)
   Selenate <=>  (extracellular space)

226. L-Serine exchange (EX_ser__L_e)
   L-Serine <=>  (extracellular space)

227. Shikimate exchange (EX_skm_e)
   Shikimate <=>  (extracellular space)

228. Selenite exchange (EX_slnt_e)
   Selenite <=>  (extracellular space)

229. Sulfite exchange (EX_so3_e)
   Sulfite <=>  (extracellular space)

230. Sulfate exchange (EX_so4_e)
   Sulfate <=>  (extracellular space)

231. Spermidine exchange (EX_spmd_e)
   Spermidine <=>  (extracellular space)

232. EX_stfrnA_e
   Staphyloferrin A <=>  (extracellular space)

233. EX_stfrnB_e
   Staphyloferrin B <=>  (extracellular space)

234. Succinate exchange (EX_succ_e)
   Succinate <=>  (extracellular space)

235. Sucrose exchange (EX_sucr_e)
   Sucrose <=>  (extracellular space)

236. Sulfoacetate exchange (EX_sulfac_e)
   Sulfoacetate <=>  (extracellular space)

237. D Tagatose exchange (EX_tag__D_e)
   D-Tagatose <=>  (extracellular space)

238. Taurine exchange (EX_taur_e)
   Taurine <=>  (extracellular space)

239. Thiocyanate exchange (EX_tcynt_e)
   Thiocyanate <=>  (extracellular space)

240. Thiamin exchange (EX_thm_e)
   Thiamin <=>  (extracellular space)

241. L-Threonine exchange (EX_thr__L_e)
   L-Threonine <=>  (extracellular space)

242. Thymine exchange (EX_thym_e)
   Thymine <=>  (extracellular space)

243. 2 4 6 Trinitrotoluene exchange (EX_tnt_e)
   2 4 6 Trinitrotoluene <=>  (extracellular space)

244. EX tol LPAREN e RPAREN (EX_tol_e)
   Toluene <=>  (extracellular space)

245. Trehalose exchange (EX_tre_e)
   Trehalose <=>  (extracellular space)

246. L-Tryptophan exchange (EX_trp__L_e)
   L-Tryptophan <=>  (extracellular space)

247. Thiosulfate exchange (EX_tsul_e)
   Thiosulfate <=>  (extracellular space)

248. L-Tyrosine exchange (EX_tyr__L_e)
   L-Tyrosine <=>  (extracellular space)

249. UMP exchange (EX_ump_e)
   UMP <=>  (extracellular space)

250. Uracil exchange (EX_ura_e)
   Uracil <=>  (extracellular space)

251. Uridine exchange (EX_uri_e)
   Uridine <=>  (extracellular space)

252. L-Valine exchange (EX_val__L_e)
   L-Valine <=>  (extracellular space)

253. EX vanlt LPAREN e RPAREN (EX_vanlt_e)
   Vanillate <=>  (extracellular space)

254. Xylotriose exchange (EX_xyl3_e)
   Xylotriose <=>  (extracellular space)

255. D-Xylose exchange (EX_xyl__D_e)
   D-Xylose <=>  (extracellular space)

256. Xylan (4 backbone units, 1 glcur side chain) exchange (EX_xylan4_e)
   Xylan (4 backbone units, 1 glcur side chain) <=>  (extracellular space)

257. Xylan (8 backbone units, 2 glcur side chain) exchange (EX_xylan8_e)
   Xylan (8 backbone units, 2 glcur side chain) <=>  (extracellular space)

258. Xylobiose exchange (EX_xylb_e)
   Xylobiose <=>  (extracellular space)

259. Zinc exchange (EX_zn2_e)
   Zinc <=>  (extracellular space)

260. Phosphoadenylyl selenate reductase  glutaredoxin (ADSELR2)
   3'-Phosphoadenylylselenate + Glutaredoxin (reduced) => Glutaredoxin (oxidized) + 2 H+ + Adenosine 3',5'-bisphosphate + Selenite  (cytosol)
   Genes: PIEJJB_03208

261. Glutaredoxin reductase (GRXR), EC 1.8.4.2
   Glutaredoxin (oxidized) + 2 Reduced glutathione => Glutaredoxin (reduced) + Oxidized glutathione  (cytosol)
   Genes: PIEJJB_03208
   MetaNetX MNXR100431

Genes: PIEJJB_02203, PIEJJB_03590, PIEJJB_03208, PIEJJB_01223, PIEJJB_01374, PIEJJB_03862, PIEJJB_03301, PIEJJB_00930, PIEJJB_00681, PIEJJB_03133, PIEJJB_03250, PIEJJB_00613